Glycosaminoglycan degradation in an organism or community that the file does not name
Subsystem of Human_Database_251022 (norle/THG_The-Human-GEM-protocol), a genome-scale metabolic model of an organism or community that the file does not name. It holds 20 reactions and 21 genes.

1. R07811_cytosol (R07811_c), EC 3.2.1.166
   Heparan sulfate + H2O -> (GlcA)2 (GlcN)1 (GlcNAc)1 (LIdoA)1 (S)4 (G13034)  (cytosol)
   Genes: HPSE

2. R07812_cytosol (R07812_c), EC 3.1.6.13
   H2O + (GlcA)2 (GlcN)1 (GlcNAc)1 (LIdoA)1 (S)4 (G13034) -> Sulfate + (GlcA)2 (GlcN)1 (GlcNAc)1 (LIdoA)1 (S)3 (G13035)  (cytosol)
   Genes: IDS

3. R07813_cytosol (R07813_c), EC 3.2.1.76
   H2O + (GlcA)2 (GlcN)1 (GlcNAc)1 (LIdoA)1 (S)3 (G13035) -> L-Iduronic acid + (GlcA)2 (GlcN)1 (GlcNAc)1 (S)3 (G13036)  (cytosol)
   Genes: IDUA

4. R07814_cytosol (R07814_c), EC 3.10.1.1
   H2O + (GlcA)2 (GlcN)1 (GlcNAc)1 (S)3 (G13036) -> Sulfate + (GlcA)2 (GlcN)1 (GlcNAc)1 (S)2 (G13037)  (cytosol)
   Genes: SGSH

5. R07815_cytosol (R07815_c), EC 2.3.1.78
   Acetyl-CoA + (GlcA)2 (GlcN)1 (GlcNAc)1 (S)2 (G13037) -> CoA + (GlcA)2 (GlcNAc)2 (S)2 (G13038)  (cytosol)
   Genes: HGSNAT

6. R07816_cytosol (R07816_c), EC 3.2.1.50
   H2O + (GlcA)2 (GlcNAc)2 (S)2 (G13038) -> N-Acetyl-D-glucosamine + (GlcA)2 (GlcNAc)1 (S)2 (G13039)  (cytosol)
   Genes: NAGLU

7. R07821_cytosol (R07821_c), EC 3.1.6.13
   H2O + (GalNAc)2 (GlcA)1 (LIdoA)1 (S)3 (G13041) -> Sulfate + (GalNAc)2 (GlcA)1 (LIdoA)1 (S)2 (G13042)  (cytosol)
   Genes: IDS

8. R07822_cytosol (R07822_c), EC 3.2.1.76
   H2O + (GalNAc)2 (GlcA)1 (LIdoA)1 (S)2 (G13042) -> L-Iduronic acid + (GalNAc)2 (GlcA)1 (S)2 (G12336)  (cytosol)
   Genes: IDUA

9. R07825_cytosol (R07825_c), EC 3.2.1.35
   H2O + (GalNAc)2 (GlcA)1 (S)2 (G12336) -> N-Acetylgalactosamine 4-sulfate + DWA-2 ((GalNAc)1 (GlcA)1 (S)1)  (cytosol)
   Genes: HYAL3 or HYAL1 or SPAM1 or HYAL2

10. R07823_cytosol (R07823_c), EC 3.1.6.12
   H2O + (GalNAc)2 (GlcA)1 (S)2 (G12336) -> Sulfate + (GalNAc)2 (GlcA)1 (S)1 (G13043)  (cytosol)
   Genes: ARSB

11. R07824_cytosol (R07824_c), EC 3.2.1.35
   H2O + (GalNAc)2 (GlcA)1 (S)1 (G13043) -> N-Acetylgalactosamine + DWA-2 ((GalNAc)1 (GlcA)1 (S)1)  (cytosol)
   Genes: HYAL3 or HYAL1 or SPAM1 or HYAL2

12. R07818_cytosol (R07818_c), EC 3.2.1.31
   H2O + (GlcA)2 (GlcNAc)1 (S)1 (G13040) -> D-Glucuronate + (GlcA)1 (GlcNAc)1 (S)1 (G09660)  (cytosol)
   Genes: GUSB or KL

13. R07819_cytosol (R07819_c), EC 3.1.6.14
   H2O + (GlcA)1 (GlcNAc)1 (S)1 (G09660) -> Sulfate + (GlcA)1 (GlcNAc)1 (G02632)  (cytosol)
   Genes: GNS or SULF2

14. R07806_cytosol (R07806_c), EC 3.1.6.4
   H2O + (Gal)2 (GlcNAc)2 (S)3 (G01945) -> Sulfate + (Gal)2 (GlcNAc)2 (S)2 (G01977)  (cytosol)
   Genes: GALNS

15. R07807_cytosol (R07807_c), EC 3.2.1.23
   H2O + (Gal)2 (GlcNAc)2 (S)2 (G01977) -> D-Galactose + (Gal)1 (GlcNAc)2 (S)2 (G13073)  (cytosol)
   Genes: GLB1 or GLB1L3

16. R07808_cytosol (R07808_c), EC 3.1.6.14
   H2O + (Gal)1 (GlcNAc)2 (S)2 (G13073) -> Sulfate + (Gal)1 (GlcNAc)2 (S)1 (G13074)  (cytosol)
   Genes: GNS or SULF2

17. R07809_cytosol (R07809_c), EC 3.2.1.52
   H2O + (Gal)1 (GlcNAc)2 (S)1 (G13074) -> N-Acetyl-D-glucosamine + (Gal)1 (GlcNAc)1 (S)1 (G01391)  (cytosol)
   Genes: HEXB or HEXA or HEXD

18. R07810_cytosol (R07810_c), EC 3.2.1.52
   H2O + (Gal)1 (GlcNAc)2 (S)2 (G13073) -> N-Acetyl-D-glucosamine 6-sulfate + (Gal)1 (GlcNAc)1 (S)1 (G01391)  (cytosol)
   Genes: HEXB or HEXA or HEXD

19. R10905_cytosol (R10905_c), EC 3.2.1.35
   Hyaluronate + H2O -> (GlcA)2 (GlcNAc)2 (G00526)  (cytosol)
   Genes: HYAL3 or HYAL1 or SPAM1 or HYAL2

20. R10830_cytosol (R10830_c), EC 3.2.1.31
   H2O + (GlcA)2 (GlcNAc)2 (G00526) -> D-Glucuronate + (GlcA)1 (GlcNAc)2 (G00711)  (cytosol)
   Genes: GUSB or KL